A KEGG organism pathway
Organism: Sphingobacterium sp. CZ-2 (Prokaryotes > Bacteria > Bacteroidota > Sphingobacterium)
Derived from the reference map by orthology, which does not show that the pathway is active here.

## Reaction sequence 1 (genes listed for only part of it)
1. Palmitoyl-CoA => trans-Hexadec-2-enoyl-CoA. Reaction R01279. No gene is listed for this step.
2. trans-Hexadec-2-enoyl-CoA <=> (S)-3-Hydroxyhexadecanoyl-CoA. (S)-3-Hydroxyhexadecanoyl-CoA <=> trans-Hexadec-2-enoyl-CoA + H2O (R04738, EC 4.2.1.17). Catalysed by 3-hydroxyacyl-CoA dehydrogenase / enoyl-CoA hydratase / 3-hydroxybutyryl-CoA epimerase: E3D81_13870.
3. (S)-3-Hydroxyhexadecanoyl-CoA <=> 3-Oxopalmitoyl-CoA. (S)-3-Hydroxyhexadecanoyl-CoA + NAD+ <=> 3-Oxopalmitoyl-CoA + NADH + H+ (R04737, EC 1.1.1.35). Catalysed by 3-hydroxyacyl-CoA dehydrogenase / enoyl-CoA hydratase / 3-hydroxybutyryl-CoA epimerase: E3D81_13870; 3-hydroxyacyl-CoA dehydrogenase: E3D81_14685.
4. 3-Oxopalmitoyl-CoA <=> Tetradecanoyl-CoA + Acetyl-CoA. Tetradecanoyl-CoA + Acetyl-CoA <=> CoA + 3-Oxopalmitoyl-CoA (R03991, EC 2.3.1.16). Catalysed by acetyl-CoA acyltransferase: E3D81_14695.
5. Tetradecanoyl-CoA => trans-Tetradec-2-enoyl-CoA. Reaction R03990. No gene is listed for this step.
6. trans-Tetradec-2-enoyl-CoA <=> (S)-3-Hydroxytetradecanoyl-CoA. (S)-3-Hydroxytetradecanoyl-CoA <=> trans-Tetradec-2-enoyl-CoA + H2O (R04740, EC 4.2.1.17). Catalysed by 3-hydroxyacyl-CoA dehydrogenase / enoyl-CoA hydratase / 3-hydroxybutyryl-CoA epimerase: E3D81_13870.
7. (S)-3-Hydroxytetradecanoyl-CoA <=> 3-Oxotetradecanoyl-CoA. (S)-3-Hydroxytetradecanoyl-CoA + NAD+ <=> 3-Oxotetradecanoyl-CoA + NADH (R04739, EC 1.1.1.35). Catalysed by 3-hydroxyacyl-CoA dehydrogenase / enoyl-CoA hydratase / 3-hydroxybutyryl-CoA epimerase: E3D81_13870; 3-hydroxyacyl-CoA dehydrogenase: E3D81_14685.
8. 3-Oxotetradecanoyl-CoA <=> Lauroyl-CoA + Acetyl-CoA. Lauroyl-CoA + Acetyl-CoA <=> CoA + 3-Oxotetradecanoyl-CoA (R03858, EC 2.3.1.16). Catalysed by acetyl-CoA acyltransferase: E3D81_14695.
9. Lauroyl-CoA => 2-trans-Dodecenoyl-CoA. Reaction R03857. No gene is listed for this step.
10. 2-trans-Dodecenoyl-CoA <=> (S)-3-Hydroxydodecanoyl-CoA. (S)-3-Hydroxydodecanoyl-CoA <=> 2-trans-Dodecenoyl-CoA + H2O (R04170, EC 4.2.1.17). Catalysed by 3-hydroxyacyl-CoA dehydrogenase / enoyl-CoA hydratase / 3-hydroxybutyryl-CoA epimerase: E3D81_13870.
11. (S)-3-Hydroxydodecanoyl-CoA <=> 3-Oxododecanoyl-CoA. (S)-3-Hydroxydodecanoyl-CoA + NAD+ <=> 3-Oxododecanoyl-CoA + NADH + H+ (R04741, EC 1.1.1.35). Catalysed by 3-hydroxyacyl-CoA dehydrogenase / enoyl-CoA hydratase / 3-hydroxybutyryl-CoA epimerase: E3D81_13870; 3-hydroxyacyl-CoA dehydrogenase: E3D81_14685.
12. 3-Oxododecanoyl-CoA <=> Decanoyl-CoA + Acetyl-CoA. Decanoyl-CoA + Acetyl-CoA <=> CoA + 3-Oxododecanoyl-CoA (R04742, EC 2.3.1.16). Catalysed by acetyl-CoA acyltransferase: E3D81_14695.
13. Decanoyl-CoA => trans-Dec-2-enoyl-CoA. Reaction R04754. No gene is listed for this step.
14. trans-Dec-2-enoyl-CoA <=> (S)-Hydroxydecanoyl-CoA. (S)-Hydroxydecanoyl-CoA <=> trans-Dec-2-enoyl-CoA + H2O (R04744, EC 4.2.1.17). Catalysed by 3-hydroxyacyl-CoA dehydrogenase / enoyl-CoA hydratase / 3-hydroxybutyryl-CoA epimerase: E3D81_13870.
15. (S)-Hydroxydecanoyl-CoA <=> 3-Oxodecanoyl-CoA. (S)-Hydroxydecanoyl-CoA + NAD+ <=> 3-Oxodecanoyl-CoA + NADH + H+ (R04743, EC 1.1.1.35). Catalysed by 3-hydroxyacyl-CoA dehydrogenase: E3D81_14685.
16. 3-Oxodecanoyl-CoA <=> Octanoyl-CoA + Acetyl-CoA. Octanoyl-CoA + Acetyl-CoA <=> CoA + 3-Oxodecanoyl-CoA (R03778, EC 2.3.1.16). Catalysed by acetyl-CoA acyltransferase: E3D81_14695.
17. Octanoyl-CoA => trans-Oct-2-enoyl-CoA. Reaction R03777. No gene is listed for this step.
18. trans-Oct-2-enoyl-CoA <=> (S)-3-Hydroxyoctanoyl-CoA. (S)-3-Hydroxyoctanoyl-CoA <=> trans-Oct-2-enoyl-CoA + H2O (R04746, EC 4.2.1.17). Catalysed by 3-hydroxyacyl-CoA dehydrogenase / enoyl-CoA hydratase / 3-hydroxybutyryl-CoA epimerase: E3D81_13870.
19. (S)-3-Hydroxyoctanoyl-CoA <=> 3-Oxooctanoyl-CoA. (S)-3-Hydroxyoctanoyl-CoA + NAD+ <=> 3-Oxooctanoyl-CoA + NADH + H+ (R04745, EC 1.1.1.35). Catalysed by 3-hydroxyacyl-CoA dehydrogenase / enoyl-CoA hydratase / 3-hydroxybutyryl-CoA epimerase: E3D81_13870; 3-hydroxyacyl-CoA dehydrogenase: E3D81_14685.
20. 3-Oxooctanoyl-CoA <=> Hexanoyl-CoA + Acetyl-CoA. Hexanoyl-CoA + Acetyl-CoA <=> CoA + 3-Oxooctanoyl-CoA (R04747, EC 2.3.1.16). Catalysed by acetyl-CoA acyltransferase: E3D81_14695.
21. Hexanoyl-CoA => trans-Hex-2-enoyl-CoA. Reaction R04751. No gene is listed for this step.
22. trans-Hex-2-enoyl-CoA <=> (S)-Hydroxyhexanoyl-CoA. (S)-Hydroxyhexanoyl-CoA <=> trans-Hex-2-enoyl-CoA + H2O (R04749, EC 4.2.1.17). Catalysed by 3-hydroxyacyl-CoA dehydrogenase / enoyl-CoA hydratase / 3-hydroxybutyryl-CoA epimerase: E3D81_13870.
23. (S)-Hydroxyhexanoyl-CoA <=> 3-Oxohexanoyl-CoA. (S)-Hydroxyhexanoyl-CoA + NAD+ <=> 3-Oxohexanoyl-CoA + NADH + H+ (R04748, EC 1.1.1.35). Catalysed by 3-hydroxyacyl-CoA dehydrogenase / enoyl-CoA hydratase / 3-hydroxybutyryl-CoA epimerase: E3D81_13870; 3-hydroxyacyl-CoA dehydrogenase: E3D81_14685.
24. 3-Oxohexanoyl-CoA <=> Butanoyl-CoA + Acetyl-CoA. Acetyl-CoA + Butanoyl-CoA <=> CoA + 3-Oxohexanoyl-CoA (R01177, EC 2.3.1.16, 2.3.1.9). Catalysed by acetyl-CoA C-acetyltransferase: E3D81_02105; acetyl-CoA acyltransferase: E3D81_14695.
25. Butanoyl-CoA => Crotonoyl-CoA. Reaction R01175. No gene is listed for this step.
26. Crotonoyl-CoA <=> (S)-3-Hydroxybutanoyl-CoA. (S)-3-Hydroxybutanoyl-CoA <=> Crotonoyl-CoA + H2O (R03026, EC 4.2.1.17). Catalysed by 3-hydroxyacyl-CoA dehydrogenase / enoyl-CoA hydratase / 3-hydroxybutyryl-CoA epimerase: E3D81_13870.
27. (S)-3-Hydroxybutanoyl-CoA <=> Acetoacetyl-CoA. (S)-3-Hydroxybutanoyl-CoA + NAD+ <=> Acetoacetyl-CoA + NADH + H+ (R01975, EC 1.1.1.35). Catalysed by 3-hydroxyacyl-CoA dehydrogenase / enoyl-CoA hydratase / 3-hydroxybutyryl-CoA epimerase: E3D81_13870; 3-hydroxyacyl-CoA dehydrogenase: E3D81_14685.
28. Acetoacetyl-CoA <=> Acetyl-CoA. 2 Acetyl-CoA <=> CoA + Acetoacetyl-CoA (R00238, EC 2.3.1.16, 2.3.1.9). Catalysed by acetyl-CoA C-acetyltransferase: E3D81_02105; acetyl-CoA acyltransferase: E3D81_14695.

## Further reactions
Hexadecanoic acid <=> Palmitoyl-CoA. ATP + Hexadecanoic acid + CoA <=> AMP + Palmitoyl-CoA + Diphosphate (R01280, EC 6.2.1.3). Catalysed by long-chain-fatty-acid---CoA ligase: E3D81_11455, E3D81_12280.
(S)-3-Hydroxybutanoyl-CoA <=> (R)-3-Hydroxybutanoyl-CoA (R03276, EC 5.1.2.3). Catalysed by 3-hydroxyacyl-CoA dehydrogenase / enoyl-CoA hydratase / 3-hydroxybutyryl-CoA epimerase: E3D81_13870.
Glutaryl-CoA => Crotonoyl-CoA. Glutaryl-CoA + FAD <=> FADH2 + Crotonoyl-CoA + CO2 (R02487, EC 1.3.8.6). Catalysed by glutaryl-CoA dehydrogenase: E3D81_09995, E3D81_14510.
cis,cis-3,6-Dodecadienoyl-CoA <=> trans,cis-Lauro-2,6-dienoyl-CoA (R04756, EC 5.3.3.8). Catalysed by Delta3-Delta2-enoyl-CoA isomerase: E3D81_16870.
Aldehyde <=> Fatty acid. Aldehyde + NAD+ + H2O <=> Fatty acid + NADH + H+ (R00631, EC 1.2.1.3). Catalysed by aldehyde dehydrogenase (NAD+): E3D81_00835.

The pathway described above: Fatty acid degradation - Sphingobacterium sp. CZ-2
KEGG pathway sphz00071
Class: Metabolism > Lipid metabolism

## Modules complete in this genome
beta-Oxidation, acyl-CoA synthesis (M00086)
